Pathway: Biosynthesis of secondary metabolites - Kaistella antarctica (part 1 of 2)
KEGG pathway cant01110
Organism: Kaistella antarctica (Prokaryotes > Bacteria > Bacteroidota > Kaistella)
Genes are placed on KEGG's reference pathway by orthology. The organism may not use every step.
Only part of this genome's gene assignments is listed here.
Class: Pathway map

## Histidine biosynthesis, PRPP => histidine (module M00026, complete in this genome)
1. 5-Phospho-alpha-D-ribose 1-diphosphate <=> 1-(5-Phospho-D-ribosyl)-ATP. 1-(5-Phospho-D-ribosyl)-ATP + Diphosphate <=> ATP + 5-Phospho-alpha-D-ribose 1-diphosphate (R01071, EC 2.4.2.17). Catalysed by ATP phosphoribosyltransferase: hisG (NCTC13489_00304).
2. 1-(5-Phospho-D-ribosyl)-ATP <=> Phosphoribosyl-AMP. 1-(5-Phospho-D-ribosyl)-ATP + H2O <=> Phosphoribosyl-AMP + Diphosphate (R04035, EC 3.6.1.31). Catalysed by phosphoribosyl-AMP cyclohydrolase / phosphoribosyl-ATP pyrophosphohydrolase: hisE (NCTC13489_00311).
3. Phosphoribosyl-AMP <=> 5-(5-Phospho-D-ribosylaminoformimino)-1-(5-phosphoribosyl)-imidazole-4-carboxamide. Phosphoribosyl-AMP + H2O <=> 5-(5-Phospho-D-ribosylaminoformimino)-1-(5-phosphoribosyl)-imidazole-4-carboxamide (R04037, EC 3.5.4.19). Catalysed by phosphoribosyl-AMP cyclohydrolase / phosphoribosyl-ATP pyrophosphohydrolase: hisE.
4. 5-(5-Phospho-D-ribosylaminoformimino)-1-(5-phosphoribosyl)-imidazole-4-carboxamide <=> N-(5'-Phospho-D-1'-ribulosylformimino)-5-amino-1-(5''-phospho-D-ribosyl)-4-imidazolecarboxamide (R04640, EC 5.3.1.16). Catalysed by phosphoribosylformimino-5-aminoimidazole carboxamide ribotide isomerase: hisA (NCTC13489_00309).
5. N-(5'-Phospho-D-1'-ribulosylformimino)-5-amino-1-(5''-phospho-D-ribosyl)-4-imidazolecarboxamide <=> D-erythro-1-(Imidazol-4-yl)glycerol 3-phosphate. N-(5'-Phospho-D-1'-ribulosylformimino)-5-amino-1-(5''-phospho-D-ribosyl)-4-imidazolecarboxamide + L-Glutamine <=> D-erythro-1-(Imidazol-4-yl)glycerol 3-phosphate + 1-(5'-Phosphoribosyl)-5-amino-4-imidazolecarboxamide + L-Glutamate (R04558, EC 4.3.2.10). Catalysed by imidazole glycerol-phosphate synthase subunit HisF: hisF_1 (NCTC13489_00310), hisF_2 (NCTC13489_01525); imidazole glycerol-phosphate synthase subunit HisH: hisH (NCTC13489_00308), hisH1 (NCTC13489_01526).
6. D-erythro-1-(Imidazol-4-yl)glycerol 3-phosphate <=> 3-(Imidazol-4-yl)-2-oxopropyl phosphate. D-erythro-1-(Imidazol-4-yl)glycerol 3-phosphate <=> 3-(Imidazol-4-yl)-2-oxopropyl phosphate + H2O (R03457, EC 4.2.1.19). Catalysed by imidazoleglycerol-phosphate dehydratase / histidinol-phosphatase: hisB (NCTC13489_00307).
7. 3-(Imidazol-4-yl)-2-oxopropyl phosphate <=> L-Histidinol phosphate. L-Histidinol phosphate + 2-Oxoglutarate <=> 3-(Imidazol-4-yl)-2-oxopropyl phosphate + L-Glutamate (R03243, EC 2.6.1.9). Catalysed by histidinol-phosphate aminotransferase: hisC (NCTC13489_00306).
8. L-Histidinol phosphate <=> L-Histidinol. L-Histidinol phosphate + H2O <=> L-Histidinol + Orthophosphate (R03013, EC 3.1.3.15). Catalysed by imidazoleglycerol-phosphate dehydratase / histidinol-phosphatase: hisB.
9. L-Histidinol <=> L-Histidinal. L-Histidinol + NAD+ <=> L-Histidinal + NADH + H+ (R03012, EC 1.1.1.23). Catalysed by histidinol dehydrogenase: hisD (NCTC13489_00305).
10. L-Histidinal <=> L-Histidine. L-Histidinal + H2O + NAD+ <=> L-Histidine + NADH + H+ (R01163, EC 1.1.1.23). Catalysed by histidinol dehydrogenase: hisD.

## Tryptophan biosynthesis, chorismate => tryptophan (module M00023, complete in this genome)
1. Chorismate <=> Anthranilate. Chorismate + Ammonia <=> Anthranilate + Pyruvate + H2O (R00985, EC 4.1.3.27). Catalysed by anthranilate synthase component I: trpE (NCTC13489_00906); anthranilate synthase component II: trpG (NCTC13489_00905). Alternatively: Chorismate + L-Glutamine <=> Anthranilate + Pyruvate + L-Glutamate (R00986, EC 4.1.3.27). Catalysed by anthranilate synthase component I: trpE; anthranilate synthase component II: trpG.
2. Anthranilate <=> N-(5-Phospho-D-ribosyl)anthranilate. N-(5-Phospho-D-ribosyl)anthranilate + Diphosphate <=> Anthranilate + 5-Phospho-alpha-D-ribose 1-diphosphate (R01073, EC 2.4.2.18). Catalysed by anthranilate phosphoribosyltransferase: trpD (NCTC13489_00904).
3. N-(5-Phospho-D-ribosyl)anthranilate <=> 1-(2-Carboxyphenylamino)-1-deoxy-D-ribulose 5-phosphate (R03509, EC 5.3.1.24). Catalysed by phosphoribosylanthranilate isomerase: trpF (NCTC13489_00902).
4. 1-(2-Carboxyphenylamino)-1-deoxy-D-ribulose 5-phosphate <=> Indoleglycerol phosphate. 1-(2-Carboxyphenylamino)-1-deoxy-D-ribulose 5-phosphate <=> Indoleglycerol phosphate + CO2 + H2O (R03508, EC 4.1.1.48). Catalysed by indole-3-glycerol phosphate synthase: trpC (NCTC13489_00903).
5. Indoleglycerol phosphate <=> L-Tryptophan. L-Serine + Indoleglycerol phosphate <=> L-Tryptophan + D-Glyceraldehyde 3-phosphate + H2O (R02722, EC 4.2.1.20). Catalysed by tryptophan synthase alpha chain: trpA (NCTC13489_00900); tryptophan synthase beta chain: trpB (NCTC13489_00901).

## Glyoxylate cycle (module M00012, complete in this genome)
1. Acetyl-CoA + Oxaloacetate <=> Citrate. Citrate + CoA <=> Acetyl-CoA + H2O + Oxaloacetate (R00351, EC 2.3.3.1). Catalysed by citrate synthase: gltA2 (NCTC13489_02564).
2. Citrate <=> cis-Aconitate. Citrate <=> cis-Aconitate + H2O (R01325, EC 4.2.1.3). Catalysed by aconitate hydratase A / 2-methylisocitrate dehydratase: acn (NCTC13489_02384).
3. cis-Aconitate <=> Isocitrate. Isocitrate <=> cis-Aconitate + H2O (R01900, EC 4.2.1.3). Catalysed by aconitate hydratase A / 2-methylisocitrate dehydratase: acn.
4. Isocitrate <=> Glyoxylate. Isocitrate <=> Succinate + Glyoxylate (R00479, EC 4.1.3.1). Catalysed by isocitrate/methylisocitrate lyase: aceA (NCTC13489_01193).
5. Acetyl-CoA + Glyoxylate <=> (S)-Malate. (S)-Malate + CoA <=> Acetyl-CoA + H2O + Glyoxylate (R00472, EC 2.3.3.9). Catalysed by malate synthase: aceB (NCTC13489_01194).
6. (S)-Malate <=> Oxaloacetate. (S)-Malate + NAD+ <=> Oxaloacetate + NADH + H+ (R00342, EC 1.1.1.37). Catalysed by malate dehydrogenase: mdh (NCTC13489_02732).

## Lycopene biosynthesis, geranylgeranyl-PP => lycopene (module M00097, complete in this genome)
1. Geranylgeranyl diphosphate <=> Prephytoene diphosphate. 2 Geranylgeranyl diphosphate <=> Diphosphate + Prephytoene diphosphate (R02065, EC 2.5.1.32). Catalysed by 15-cis-phytoene synthase: crtM (NCTC13489_00927).
2. Prephytoene diphosphate <=> 15-cis-Phytoene. Prephytoene diphosphate <=> Diphosphate + 15-cis-Phytoene (R04218, EC 2.5.1.32). Catalysed by 15-cis-phytoene synthase: crtM.
3. 15-cis-Phytoene <=> 15,9'-dicis-Phytofluene. Reaction R09653.
4. 15,9'-dicis-Phytofluene <=> 9,15,9'-tricis-zeta-Carotene. Reaction R09654.
5. 9,15,9'-tricis-zeta-Carotene <=> 9,9'-dicis-zeta-Carotene. Reaction R09655.
6. 9,9'-dicis-zeta-Carotene <=> 7,9,9'-tricis-Neurosporene. Reaction R09656.
7. 7,9,9'-tricis-Neurosporene <=> 7,9,7',9'-tetracis-Lycopene. Reaction R09658.
8. 7,9,7',9'-tetracis-Lycopene <=> Lycopene. Reaction R07512.
9. From the product of step 2: 15-cis-Phytoene <=> all-trans-Phytofluene. 15-cis-Phytoene + Acceptor <=> all-trans-Phytofluene + Reduced acceptor (R09692, EC 1.3.99.28, 1.3.99.29, 1.3.99.31). Catalysed by phytoene desaturase: crtN (NCTC13489_00926).
10. all-trans-Phytofluene <=> all-trans-zeta-Carotene. all-trans-Phytofluene + Acceptor <=> all-trans-zeta-Carotene + Reduced acceptor (R04787, EC 1.3.99.28, 1.3.99.29, 1.3.99.31). Catalysed by phytoene desaturase: crtN.
11. all-trans-zeta-Carotene <=> all-trans-Neurosporene. all-trans-zeta-Carotene + Reduced acceptor + Oxygen <=> all-trans-Neurosporene + 2 H2O + Acceptor (R04798, EC 1.3.99.26, 1.3.99.28, 1.3.99.31). Catalysed by phytoene desaturase: crtN.
12. all-trans-Neurosporene <=> Lycopene. all-trans-Neurosporene + Reduced acceptor + Oxygen <=> Lycopene + Acceptor + 2 H2O (R04800, EC 1.3.99.26, 1.3.99.31). Catalysed by phytoene desaturase: crtN.

## dTDP-L-Rha biosynthesis, Glc-1P => dTDP-L-Rha (module M00793, complete in this genome)
1. D-Glucose 1-phosphate <=> dTDP-glucose. dTTP + D-Glucose 1-phosphate <=> Diphosphate + dTDP-glucose (R02328, EC 2.7.7.24). Catalysed by glucose-1-phosphate thymidylyltransferase: rmlA (NCTC13489_01515), gtaB (NCTC13489_02447).
2. dTDP-glucose <=> dTDP-4-oxo-6-deoxy-D-glucose. dTDP-glucose <=> dTDP-4-oxo-6-deoxy-D-glucose + H2O (R06513, EC 4.2.1.46). Catalysed by dTDP-glucose 4,6-dehydratase: rfbB_1 (NCTC13489_01516).
3. dTDP-4-oxo-6-deoxy-D-glucose <=> dTDP-4-dehydro-beta-L-rhamnose (R06514, EC 5.1.3.13). Catalysed by dTDP-4-dehydrorhamnose 3,5-epimerase: rfbC (NCTC13489_01517).
4. dTDP-4-dehydro-beta-L-rhamnose <=> dTDP-L-rhamnose. dTDP-L-rhamnose + NADP+ <=> dTDP-4-dehydro-beta-L-rhamnose + NADPH + H+ (R02777, EC 1.1.1.133). Catalysed by dTDP-4-dehydrorhamnose reductase: rfbD_2 (NCTC13489_02425).

## C10-C20 isoprenoid biosynthesis, bacteria (module M00364, complete in this genome)
1. Dimethylallyl diphosphate + Isopentenyl diphosphate <=> Geranyl diphosphate. Dimethylallyl diphosphate + Isopentenyl diphosphate <=> Diphosphate + Geranyl diphosphate (R01658, EC 2.5.1.1). Catalysed by geranylgeranyl diphosphate synthase, type II: NCTC13489_00206.
2. Geranyl diphosphate + Isopentenyl diphosphate <=> trans,trans-Farnesyl diphosphate. Geranyl diphosphate + Isopentenyl diphosphate <=> Diphosphate + trans,trans-Farnesyl diphosphate (R02003, EC 2.5.1.10). Catalysed by geranylgeranyl diphosphate synthase, type II: NCTC13489_00206.
3. trans,trans-Farnesyl diphosphate + Isopentenyl diphosphate <=> Geranylgeranyl diphosphate. trans,trans-Farnesyl diphosphate + Isopentenyl diphosphate <=> Diphosphate + Geranylgeranyl diphosphate (R02061, EC 2.5.1.29). Catalysed by geranylgeranyl diphosphate synthase, type II: NCTC13489_00206.

## Cysteine biosynthesis, serine => cysteine (module M00021, complete in this genome)
1. L-Serine <=> O-Acetyl-L-serine. L-Serine + Acetyl-CoA <=> O-Acetyl-L-serine + CoA (R00586, EC 2.3.1.30). Catalysed by serine O-acetyltransferase: cysE_2 (NCTC13489_01899), cysE_3 (NCTC13489_02731).
2. O-Acetyl-L-serine + Hydrogen sulfide <=> L-Cysteine. O-Acetyl-L-serine + Hydrogen sulfide <=> L-Cysteine + Acetate (R00897, EC 2.5.1.47). Catalysed by cysteine synthase: cysK (NCTC13489_02730).

## Zeaxanthin biosynthesis, lycopene => beta-carotene => zeaxanthin (module M01045, complete in this genome)
1. Lycopene <=> gamma-Carotene (R05341, EC 5.5.1.19). Catalysed by lycopene beta-cyclase: NCTC13489_01010.
2. gamma-Carotene <=> beta-Carotene (R03824, EC 5.5.1.19). Catalysed by lycopene beta-cyclase: NCTC13489_01010.
3. beta-Carotene <=> beta-Cryptoxanthin. Reaction R07558.
4. beta-Cryptoxanthin <=> Zeaxanthin. Reaction R07559.

## Riboflavin biosynthesis, plants and bacteria, GTP => riboflavin/FMN/FAD (module M00125, partly present)
1. GTP <=> 2,5-Diamino-6-(5-phospho-D-ribosylamino)pyrimidin-4(3H)-one. GTP + 4 H2O <=> Formate + 2,5-Diamino-6-(5-phospho-D-ribosylamino)pyrimidin-4(3H)-one + 2 Orthophosphate (R00425, EC 3.5.4.25). Catalysed by GTP cyclohydrolase II: ribA (NCTC13489_02441); 3,4-dihydroxy 2-butanone 4-phosphate synthase / GTP cyclohydrolase II: ribBA (NCTC13489_01621).
2. 2,5-Diamino-6-(5-phospho-D-ribosylamino)pyrimidin-4(3H)-one <=> 5-Amino-6-(5'-phosphoribosylamino)uracil. 2,5-Diamino-6-(5-phospho-D-ribosylamino)pyrimidin-4(3H)-one + H2O <=> 5-Amino-6-(5'-phosphoribosylamino)uracil + Ammonia (R03459, EC 3.5.4.26). Catalysed by diaminohydroxyphosphoribosylaminopyrimidine deaminase / 5-amino-6-(5-phosphoribosylamino)uracil reductase: ribD (NCTC13489_01086).
3. 5-Amino-6-(5'-phosphoribosylamino)uracil <=> 5-Amino-6-(5'-phospho-D-ribitylamino)uracil. 5-Amino-6-(5'-phospho-D-ribitylamino)uracil + NADP+ <=> 5-Amino-6-(5'-phosphoribosylamino)uracil + NADPH + H+ (R03458, EC 1.1.1.193). Catalysed by diaminohydroxyphosphoribosylaminopyrimidine deaminase / 5-amino-6-(5-phosphoribosylamino)uracil reductase: ribD.
4. 5-Amino-6-(5'-phospho-D-ribitylamino)uracil <=> 5-Amino-6-(1-D-ribitylamino)uracil. Reaction R07280.
5. New starting compound: D-Ribulose 5-phosphate <=> L-3,4-Dihydroxybutan-2-one 4-phosphate. D-Ribulose 5-phosphate <=> L-3,4-Dihydroxybutan-2-one 4-phosphate + Formate (R07281, EC 4.1.99.12). Catalysed by 3,4-dihydroxy 2-butanone 4-phosphate synthase / GTP cyclohydrolase II: ribBA.
6. 5-Amino-6-(1-D-ribitylamino)uracil + L-3,4-Dihydroxybutan-2-one 4-phosphate <=> 6,7-Dimethyl-8-(D-ribityl)lumazine. 5-Amino-6-(1-D-ribitylamino)uracil + L-3,4-Dihydroxybutan-2-one 4-phosphate <=> 6,7-Dimethyl-8-(D-ribityl)lumazine + 2 H2O + Orthophosphate (R04457, EC 2.5.1.78). Catalysed by 6,7-dimethyl-8-ribityllumazine synthase: ribH (NCTC13489_01971).
7. 6,7-Dimethyl-8-(D-ribityl)lumazine <=> Riboflavin. 2 6,7-Dimethyl-8-(D-ribityl)lumazine <=> Riboflavin + 5-Amino-6-(1-D-ribitylamino)uracil (R00066, EC 2.5.1.9). Catalysed by riboflavin synthase: ribE (NCTC13489_02673).
8. Riboflavin <=> FMN. ATP + Riboflavin <=> ADP + FMN (R00549, EC 2.7.1.26). Catalysed by riboflavin kinase / FMN adenylyltransferase: ribF (NCTC13489_00708).
9. FMN <=> FAD. ATP + FMN <=> Diphosphate + FAD (R00161, EC 2.7.7.2). Catalysed by riboflavin kinase / FMN adenylyltransferase: ribF.

## Menaquinone biosynthesis, chorismate (+ polyprenyl-PP) => menaquinol (module M00116, partly present)
1. Chorismate <=> Isochorismate (R01717, EC 5.4.4.2). Catalysed by isochorismate synthase: entC (NCTC13489_02906).
2. Isochorismate <=> 2-Succinyl-5-enolpyruvyl-6-hydroxy-3-cyclohexene-1-carboxylate. Isochorismate + 2-Oxoglutarate <=> 2-Succinyl-5-enolpyruvyl-6-hydroxy-3-cyclohexene-1-carboxylate + CO2 (R08165, EC 2.2.1.9). Catalysed by 2-succinyl-5-enolpyruvyl-6-hydroxy-3-cyclohexene-1-carboxylate synthase: menD (NCTC13489_02007).
3. 2-Succinyl-5-enolpyruvyl-6-hydroxy-3-cyclohexene-1-carboxylate <=> (1R,6R)-6-Hydroxy-2-succinylcyclohexa-2,4-diene-1-carboxylate. Reaction R08166.
4. (1R,6R)-6-Hydroxy-2-succinylcyclohexa-2,4-diene-1-carboxylate <=> 2-Succinylbenzoate. 2-Succinylbenzoate + H2O <=> (1R,6R)-6-Hydroxy-2-succinylcyclohexa-2,4-diene-1-carboxylate (R04031, EC 4.2.1.113). Catalysed by o-succinylbenzoate synthase: ykfB (NCTC13489_02788).
5. 2-Succinylbenzoate <=> 2-Succinylbenzoyl-CoA. ATP + 2-Succinylbenzoate + CoA <=> AMP + Diphosphate + 2-Succinylbenzoyl-CoA (R04030, EC 6.2.1.26). Catalysed by o-succinylbenzoate---CoA ligase: menE (NCTC13489_02468).
6. 2-Succinylbenzoyl-CoA <=> 1,4-Dihydroxy-2-naphthoyl-CoA. 2-Succinylbenzoyl-CoA <=> 1,4-Dihydroxy-2-naphthoyl-CoA + H2O (R07263, EC 4.1.3.36). Catalysed by naphthoate synthase: menB (NCTC13489_00847).
7. 1,4-Dihydroxy-2-naphthoyl-CoA <=> 1,4-Dihydroxy-2-naphthoate. 1,4-Dihydroxy-2-naphthoyl-CoA + H2O <=> 1,4-Dihydroxy-2-naphthoate + CoA (R07262, EC 3.1.2.28). Catalysed by 1,4-dihydroxy-2-naphthoyl-CoA hydrolase: ydiI (NCTC13489_02905).
8. 1,4-Dihydroxy-2-naphthoate + all-trans-Polyprenyl diphosphate <=> Demethylmenaquinol. all-trans-Polyprenyl diphosphate + 1,4-Dihydroxy-2-naphthoate <=> Demethylmenaquinol + Diphosphate + CO2 (R10757, EC 2.5.1.74). Catalysed by 1,4-dihydroxy-2-naphthoate polyprenyltransferase: menA (NCTC13489_00846).
9. Demethylmenaquinol <=> Menaquinol. Demethylmenaquinol + S-Adenosyl-L-methionine <=> Menaquinol + S-Adenosyl-L-homocysteine (R09736, EC 2.1.1.163). Catalysed by demethylmenaquinone methyltransferase / 2-methoxy-6-polyprenyl-1,4-benzoquinol methylase: ubiE_2 (NCTC13489_01403).

## Heme biosynthesis, plants and bacteria, glutamate => heme (module M00121, partly present)
1. L-Glutamate <=> L-Glutamyl-tRNA(Glu). tRNA(Glu) + L-Glutamate + ATP <=> L-Glutamyl-tRNA(Glu) + Diphosphate + AMP (R05578, EC 6.1.1.17). Catalysed by glutamyl-tRNA synthetase: gltX (NCTC13489_02687).
2. L-Glutamyl-tRNA(Glu) <=> (S)-4-Amino-5-oxopentanoate. L-Glutamyl-tRNA(Glu) + NADPH + H+ <=> (S)-4-Amino-5-oxopentanoate + tRNA(Glu) + NADP+ (R04109, EC 1.2.1.70). Catalysed by glutamyl-tRNA reductase: hemA (NCTC13489_02117).
3. (S)-4-Amino-5-oxopentanoate <=> 5-Aminolevulinate. 5-Aminolevulinate <=> (S)-4-Amino-5-oxopentanoate (R02272, EC 5.4.3.8). Catalysed by glutamate-1-semialdehyde 2,1-aminomutase: hemL (NCTC13489_02742).
4. 5-Aminolevulinate <=> Porphobilinogen. 2 5-Aminolevulinate <=> Porphobilinogen + 2 H2O (R00036, EC 4.2.1.24). Catalysed by porphobilinogen synthase: hemB (NCTC13489_02858).
5. Porphobilinogen <=> Hydroxymethylbilane. 4 Porphobilinogen + H2O <=> Hydroxymethylbilane + 4 Ammonia (R00084, EC 2.5.1.61). Catalysed by hydroxymethylbilane synthase: hemC (NCTC13489_02116).
6. Hydroxymethylbilane <=> Uroporphyrinogen III. Reaction R03165.
7. Uroporphyrinogen III <=> Coproporphyrinogen III. Uroporphyrinogen III <=> Coproporphyrinogen III + 4 CO2 (R03197, EC 4.1.1.37). Catalysed by uroporphyrinogen decarboxylase: hemE (NCTC13489_02114).
8. Coproporphyrinogen III <=> Protoporphyrinogen IX. Coproporphyrinogen III + 2 S-Adenosyl-L-methionine <=> Protoporphyrinogen IX + 2 CO2 + 2 L-Methionine + 2 5'-Deoxyadenosine (R06895, EC 1.3.98.3). Catalysed by oxygen-independent coproporphyrinogen III oxidase: hemN_1 (NCTC13489_00147).
9. Protoporphyrinogen IX => Protoporphyrin. Reaction R03222 or R09489 or R12605.
10. Protoporphyrin <=> Heme. Protoporphyrin + Fe2+ <=> Heme + 2 H+ (R00310, EC 4.98.1.1). Catalysed by protoporphyrin/coproporphyrin ferrochelatase: hemH (NCTC13489_01617).

## Lysine biosynthesis, DAP aminotransferase pathway, aspartate => lysine (module M00527, partly present)
1. L-Aspartate <=> 4-Phospho-L-aspartate. ATP + L-Aspartate <=> ADP + 4-Phospho-L-aspartate (R00480, EC 2.7.2.4). Catalysed by aspartate kinase: thrA_2 (NCTC13489_02792); bifunctional aspartokinase / homoserine dehydrogenase 1: thrA_1 (NCTC13489_01714).
2. 4-Phospho-L-aspartate <=> L-Aspartate 4-semialdehyde. L-Aspartate 4-semialdehyde + Orthophosphate + NADP+ <=> 4-Phospho-L-aspartate + NADPH + H+ (R02291, EC 1.2.1.11). Catalysed by aspartate-semialdehyde dehydrogenase: asd (NCTC13489_01925).
3. L-Aspartate 4-semialdehyde <=> (2S,4S)-4-Hydroxy-2,3,4,5-tetrahydrodipicolinate. L-Aspartate 4-semialdehyde + Pyruvate <=> (2S,4S)-4-Hydroxy-2,3,4,5-tetrahydrodipicolinate + H2O (R10147, EC 4.3.3.7). Catalysed by 4-hydroxy-tetrahydrodipicolinate synthase: dapA (NCTC13489_02909).
4. (2S,4S)-4-Hydroxy-2,3,4,5-tetrahydrodipicolinate <=> 2,3,4,5-Tetrahydrodipicolinate. 2,3,4,5-Tetrahydrodipicolinate + NAD+ + H2O <=> (2S,4S)-4-Hydroxy-2,3,4,5-tetrahydrodipicolinate + NADH + H+ (R04198, EC 1.17.1.8). Catalysed by 4-hydroxy-tetrahydrodipicolinate reductase: dapB (NCTC13489_00223). Alternatively: 2,3,4,5-Tetrahydrodipicolinate + NADP+ + H2O <=> (2S,4S)-4-Hydroxy-2,3,4,5-tetrahydrodipicolinate + NADPH + H+ (R04199, EC 1.17.1.8). Catalysed by 4-hydroxy-tetrahydrodipicolinate reductase: dapB.
5. 2,3,4,5-Tetrahydrodipicolinate <=> LL-2,6-Diaminoheptanedioate. Reaction R07613.
6. LL-2,6-Diaminoheptanedioate <=> meso-2,6-Diaminoheptanedioate (R02735, EC 5.1.1.7). Catalysed by diaminopimelate epimerase: dapF (NCTC13489_00132).
7. meso-2,6-Diaminoheptanedioate <=> L-Lysine. meso-2,6-Diaminoheptanedioate <=> L-Lysine + CO2 (R00451, EC 4.1.1.20). Catalysed by diaminopimelate decarboxylase: lysA (NCTC13489_02309).

## Shikimate pathway, phosphoenolpyruvate + erythrose-4P => chorismate (module M00022, partly present)
1. Phosphoenolpyruvate + D-Erythrose 4-phosphate <=> 2-Dehydro-3-deoxy-D-arabino-heptonate 7-phosphate. Reaction R01826.
2. 2-Dehydro-3-deoxy-D-arabino-heptonate 7-phosphate <=> 3-Dehydroquinate. 2-Dehydro-3-deoxy-D-arabino-heptonate 7-phosphate <=> 3-Dehydroquinate + Orthophosphate (R03083, EC 4.2.3.4). Catalysed by 3-dehydroquinate synthase: aroB (NCTC13489_00260).
3. 3-Dehydroquinate <=> 3-Dehydroshikimate. 3-Dehydroquinate <=> 3-Dehydroshikimate + H2O (R03084, EC 4.2.1.10). Catalysed by 3-dehydroquinate dehydratase II: aroQ (NCTC13489_01778).
4. 3-Dehydroshikimate <=> Shikimate. Reaction R02413.
5. Shikimate <=> Shikimate 3-phosphate. ATP + Shikimate <=> ADP + Shikimate 3-phosphate (R02412, EC 2.7.1.71). Catalysed by shikimate kinase: aroK (NCTC13489_02916).
6. Shikimate 3-phosphate <=> 5-O-(1-Carboxyvinyl)-3-phosphoshikimate. Phosphoenolpyruvate + Shikimate 3-phosphate <=> Orthophosphate + 5-O-(1-Carboxyvinyl)-3-phosphoshikimate (R03460, EC 2.5.1.19). Catalysed by 3-phosphoshikimate 1-carboxyvinyltransferase: aroA_2 (NCTC13489_01704).
7. 5-O-(1-Carboxyvinyl)-3-phosphoshikimate <=> Chorismate. 5-O-(1-Carboxyvinyl)-3-phosphoshikimate <=> Chorismate + Orthophosphate (R01714, EC 4.2.3.5). Catalysed by chorismate synthase: aroC (NCTC13489_01631).

## Pantothenate biosynthesis, valine/L-aspartate => pantothenate (module M00119, partly present)
1. L-Valine <=> 3-Methyl-2-oxobutanoic acid. L-Valine + 2-Oxoglutarate <=> 3-Methyl-2-oxobutanoic acid + L-Glutamate (R01214, EC 2.6.1.42). Catalysed by branched-chain amino acid aminotransferase: ilvK (NCTC13489_00786).
2. 3-Methyl-2-oxobutanoic acid <=> 2-Dehydropantoate. 5,10-Methylenetetrahydrofolate + 3-Methyl-2-oxobutanoic acid + H2O <=> Tetrahydrofolate + 2-Dehydropantoate (R01226, EC 2.1.2.11). Catalysed by 3-methyl-2-oxobutanoate hydroxymethyltransferase: panB (NCTC13489_02373).
3. 2-Dehydropantoate <=> (R)-Pantoate. Reaction R02472.
4. New starting compound: L-Aspartate <=> beta-Alanine. L-Aspartate <=> beta-Alanine + CO2 (R00489, EC 4.1.1.11). Catalysed by aspartate 1-decarboxylase: panD (NCTC13489_01152).
5. (R)-Pantoate + beta-Alanine <=> Pantothenate. ATP + (R)-Pantoate + beta-Alanine <=> AMP + Diphosphate + Pantothenate (R02473, EC 6.3.2.1). Catalysed by pantoate--beta-alanine ligase: panC (NCTC13489_02763).

## Threonine biosynthesis, aspartate => homoserine => threonine (module M00018, partly present)
1. L-Aspartate <=> 4-Phospho-L-aspartate. Reaction R00480 (thrA_2, thrA_1), as in step 1 of module M00527.
2. 4-Phospho-L-aspartate <=> L-Aspartate 4-semialdehyde. Reaction R02291 (asd), as in step 2 of module M00527.
3. L-Aspartate 4-semialdehyde <=> L-Homoserine. L-Homoserine + NAD+ <=> L-Aspartate 4-semialdehyde + NADH + H+ (R01773, EC 1.1.1.3). Catalysed by bifunctional aspartokinase / homoserine dehydrogenase 1: thrA_1. Alternatively: L-Homoserine + NADP+ <=> L-Aspartate 4-semialdehyde + NADPH + H+ (R01775, EC 1.1.1.3). Catalysed by bifunctional aspartokinase / homoserine dehydrogenase 1: thrA_1.
4. L-Homoserine <=> O-Phospho-L-homoserine. Reaction R01771.
5. O-Phospho-L-homoserine <=> L-Threonine. Reaction R01466.

## Phenylalanine biosynthesis, chorismate => phenylpyruvate => phenylalanine (module M00024, partly present)
1. Chorismate <=> Prephenate (R01715, EC 5.4.99.5). Catalysed by chorismate mutase: aroA_1 (NCTC13489_00795).
2. Prephenate <=> Phenylpyruvate. Prephenate <=> Phenylpyruvate + H2O + CO2 (R01373, EC 4.2.1.51). Catalysed by prephenate dehydratase: pheA (NCTC13489_02932).
3. Phenylpyruvate <=> L-Phenylalanine. L-Phenylalanine + 2-Oxoglutarate <=> Phenylpyruvate + L-Glutamate (R00694, EC 2.6.1.1, 2.6.1.9). Catalysed by aspartate aminotransferase: aspC_1 (NCTC13489_00837); histidinol-phosphate aminotransferase: hisC.

## Trehalose biosynthesis, D-glucose-1P => trehalose (module M00565, partly present)
1. D-Glucose 1-phosphate <=> ADP-glucose. ATP + D-Glucose 1-phosphate <=> Diphosphate + ADP-glucose (R00948, EC 2.7.7.27). Catalysed by glucose-1-phosphate adenylyltransferase: glgC (NCTC13489_00239).
2. ADP-glucose <=> Amylose. ADP-glucose + Amylose <=> ADP + Amylose (R02421, EC 2.4.1.21). Catalysed by starch synthase: glgA_1 (NCTC13489_00120), glgA1 (NCTC13489_02764).
3. Amylose <=> Starch (R02110, EC 2.4.1.18). Catalysed by 1,4-alpha-glucan branching enzyme: glgB (NCTC13489_00119).
4. Starch <=> Maltodextrin. Reaction R11261.
5. Maltodextrin <=> 1-alpha-D-[(1->4)-alpha-D-Glucosyl](n-1)-alpha-D-glucopyranoside. Reaction R01824.
6. 1-alpha-D-[(1->4)-alpha-D-Glucosyl](n-1)-alpha-D-glucopyranoside <=> alpha,alpha-Trehalose. Reaction R11256.

## Further reactions
- 3-Oxo-OPC8-CoA <=> OPC6-CoA. OPC6-CoA + Acetyl-CoA <=> CoA + 3-Oxo-OPC8-CoA (R07891, EC 2.3.1.16). Catalysed by acetyl-CoA acyltransferase: thlA_1 (NCTC13489_00534).
- 3-Oxo-OPC6-CoA <=> OPC4-CoA. OPC4-CoA + Acetyl-CoA <=> CoA + 3-Oxo-OPC6-CoA (R07895, EC 2.3.1.16). Catalysed by acetyl-CoA acyltransferase: thlA_1.
- 3-Oxo-OPC4-CoA <=> (+)-7-Isojasmonic acid CoA. (+)-7-Isojasmonic acid CoA + Acetyl-CoA <=> CoA + 3-Oxo-OPC4-CoA (R07899, EC 2.3.1.16). Catalysed by acetyl-CoA acyltransferase: thlA_1.
- Acetyl-CoA <=> Acetoacetyl-CoA. 2 Acetyl-CoA <=> CoA + Acetoacetyl-CoA (R00238, EC 2.3.1.16, 2.3.1.9). Catalysed by acetyl-CoA C-acetyltransferase: thlA_2 (NCTC13489_00556); acetyl-CoA acyltransferase: thlA_1.
- (S)-3-Hydroxy-3-methylglutaryl-CoA <=> (R)-Mevalonate. (R)-Mevalonate + CoA + 2 NAD+ <=> (S)-3-Hydroxy-3-methylglutaryl-CoA + 2 NADH + 2 H+ (R02081, EC 1.1.1.88). Catalysed by hydroxymethylglutaryl-CoA reductase: mvaA (NCTC13489_02506).
- Isopentenyl diphosphate <=> Dimethylallyl diphosphate (R01123, EC 5.3.3.2). Catalysed by isopentenyl-diphosphate Delta-isomerase: idi (NCTC13489_02925).
- (S)-3-Methyl-2-oxopentanoic acid <=> L-Isoleucine. L-Isoleucine + 2-Oxoglutarate <=> (S)-3-Methyl-2-oxopentanoic acid + L-Glutamate (R02199, EC 2.6.1.42). Catalysed by branched-chain amino acid aminotransferase: ilvK.
- 2-Phosphoglycolate <=> Glycolate. 2-Phosphoglycolate + H2O <=> Glycolate + Orthophosphate (R01334, EC 3.1.3.18). Catalysed by phosphoglycolate phosphatase: gph (NCTC13489_00507).
- Hydrogen peroxide <=> Oxygen. 2 Hydrogen peroxide <=> Oxygen + 2 H2O (R00009, EC 1.11.1.6). Catalysed by catalase: katE (NCTC13489_00381), katA_1 (NCTC13489_01290), katA_2 (NCTC13489_02391).
- Glycine <=> L-Serine. 5,10-Methylenetetrahydrofolate + Glycine + H2O <=> Tetrahydrofolate + L-Serine (R00945, EC 2.1.2.1). Catalysed by glycine hydroxymethyltransferase: glyA2 (NCTC13489_01595).
- Glycine <=> Ammonia. Glycine + Tetrahydrofolate + NAD+ <=> 5,10-Methylenetetrahydrofolate + Ammonia + CO2 + NADH + H+ (R01221, EC 1.4.1.27). Catalysed by glycine cleavage system P protein (glycine dehydrogenase): gcvP (NCTC13489_00174); dihydrolipoyl dehydrogenase: pdhD (NCTC13489_00438), NCTC13489_00616; glycine cleavage system T protein (aminomethyltransferase): gcvT (NCTC13489_02924); glycine cleavage system H protein: gcvH (NCTC13489_02752).
- 2-Methoxy-6-all-trans-polyprenyl-1,4-benzoquinol <=> 5-Methoxy-2-methyl-3-(all-trans-polyprenyl)benzene-1,4-diol. S-Adenosyl-L-methionine + 2-Methoxy-6-all-trans-polyprenyl-1,4-benzoquinol <=> S-Adenosyl-L-homocysteine + 5-Methoxy-2-methyl-3-(all-trans-polyprenyl)benzene-1,4-diol (R09737, EC 2.1.1.201). Catalysed by demethylmenaquinone methyltransferase / 2-methoxy-6-polyprenyl-1,4-benzoquinol methylase: ubiE_2.
- D-Fructose 6-phosphate <=> D-Mannose 6-phosphate. D-Mannose 6-phosphate <=> D-Fructose 6-phosphate (R00772, EC 5.3.1.8). Catalysed by mannose-6-phosphate isomerase: manC1 (NCTC13489_02686).
- D-Mannose 6-phosphate <=> D-Mannose 1-phosphate (R01818, EC 5.4.2.8). Catalysed by phosphomannomutase: algC (NCTC13489_02142).
- D-Mannose 1-phosphate <=> GDP-mannose. GTP + D-Mannose 1-phosphate <=> Diphosphate + GDP-mannose (R00885, EC 2.7.7.13). Catalysed by mannose-1-phosphate guanylyltransferase: algA (NCTC13489_02210).
